Caccovivens_sp930979925_corn_gapFilled_adapted (ParkinsonLab/Chicken_microbiome): genome-scale metabolic model of an organism or community that the file does not name
File Caccovivens_sp930979925_corn_gapFilled_adapted.xml in the GitHub repository ParkinsonLab/Chicken_microbiome.
Caccovivens_sp930979925_corn_absorbed_2fibre_gapFilled

The model has 521 reactions, 539 metabolites and 40 genes. Metabolites by compartment: cytosol 455, extracellular space 84.
The model file names no subsystems; reactions are grouped by the subsystem or pathway that their identifiers have in BiGG, VMH, KEGG or MetaCyc, so a group may be only a fragment of its pathway.

Subsystems (reactions, genes):
- Reactions with no subsystem: 105, 1
- Exchange and demand reactions: 86, 0
- Transport: 49, 1
- Purine metabolism: 18, 0
- L-methionine biosynthesis I: 16, 1
- Transport, extracellular: 16, 1
- Pyrimidine metabolism: 14, 0
- Porphyrin and chlorophyll metabolism: 13, 0
- tRNA charging: 10, 11
- Terpenoid backbone biosynthesis: 9, 0
- glycolysis III (from glucose): 8, 5
- gluconeogenesis I: 8, 5
- glycolysis I (from glucose 6-phosphate): 8, 5
- glycolysis II (from fructose 6-phosphate): 8, 5
- di-trans,poly-cis-undecaprenyl phosphate biosynthesis: 8, 1
- S-(6-hydroxy-4-methylhexan-4-yl)-L-cysteinylglycine degradation: 7, 1
- Calvin-Benson-Bassham cycle: 7, 4
- Arginine and proline metabolism: 7, 0
- Transport, Mitochondrial: 7, 0
- L-cysteine biosynthesis III (from L-homocysteine): 6, 2
- Glycine, serine and threonine metabolism: 6, 0
- Pentose phosphate pathway: 6, 0
- heterolactic fermentation: 5, 5
- peptidoglycan maturation (meso-diaminopimelate containing): 5, 1
- Pantothenate and CoA biosynthesis: 5, 0
- Amino sugar and nucleotide sugar metabolism: 5, 0
- Phenylalanine, tyrosine and tryptophan biosynthesis: 5, 0
- Folate biosynthesis: 5, 0
- L-methionine degradation II: 4, 1
- dimethyl sulfide biosynthesis from methionine: 4, 1
- Bifidobacterium shunt: 4, 4
- BIFIDOSHUNT2: 4, 4
- sedoheptulose bisphosphate bypass: 4, 1
- formaldehyde assimilation II (assimilatory RuMP Cycle): 4, 1
- 1,3-propanediol biosynthesis (engineered): 4, 1
- pentose phosphate pathway (non-oxidative branch) II: 4, 1
- pyrimidine deoxyribonucleotides de novo biosynthesis II: 4, 1
- adenosine deoxyribonucleotides de novo biosynthesis II: 4, 1
- guanosine deoxyribonucleotides de novo biosynthesis II: 4, 1
- Transport, Outer Membrane Porin: 4, 0
- Nicotinate and nicotinamide metabolism: 4, 0
- Glycolysis / Gluconeogenesis: 4, 0
- ppGpp biosynthesis: 3, 2
- L-homocysteine biosynthesis: 3, 1
- S-methyl-5-thio-alpha-D-ribose 1-phosphate degradation II: 3, 1
- S-methyl-5-thio-alpha-D-ribose 1-phosphate degradation III: 3, 1
- CMP-legionaminate biosynthesis I: 3, 2
- UDP-N-acetyl-D-glucosamine biosynthesis I: 3, 2
- PEPTIDOGLYCANSYN-PWY2: 3, 2
- L-lysine biosynthesis I: 3, 1
- thioredoxin pathway: 3, 1
- D-Glutamine and D-glutamate metabolism: 3, 0
- beta-Alanine metabolism: 3, 0
- Propanoate metabolism: 3, 0
- Pentose and glucuronate interconversions: 3, 0
- adenosine ribonucleotides de novo biosynthesis: 2, 1
- L-lysine biosynthesis II: 2, 1
- L-lysine biosynthesis III: 2, 1
- L-lysine biosynthesis VI: 2, 1
- L-alanine biosynthesis III: 2, 1
- molybdopterin biosynthesis: 2, 1
- thiazole component of thiamine diphosphate biosynthesis II: 2, 1
- thiazole component of thiamine diphosphate biosynthesis I: 2, 1
- [2Fe-2S] iron-sulfur cluster biosynthesis: 2, 1
- tRNA-uridine 2-thiolation and selenation (bacteria): 2, 1
- bis(guanylyl molybdopterin) cofactor sulfurylation: 2, 1
- cytidylyl molybdenum cofactor sulfurylation: 2, 1
- THIAZOLE-SYN-GS1: 2, 1
- Riboflavin metabolism: 2, 0
- Vitamin B6 metabolism: 2, 0
- Cysteine and methionine metabolism: 2, 0
- Glutathione metabolism: 2, 0
- Thiamine metabolism: 2, 0
- Carbon fixation in photosynthetic organisms: 2, 0
- Glycerophospholipid metabolism: 2, 0
- Valine, leucine and isoleucine degradation: 2, 0
- Lysine degradation: 2, 0
- Butanoate metabolism: 2, 0
- Peptidoglycan biosynthesis: 2, 0
- Inorganic Ion Transport and Metabolism: 2, 0
- acetylene degradation: 1, 1
- L-lysine fermentation to acetate and butanoate: 1, 1
- gallate degradation III (anaerobic): 1, 1
- acetate and ATP formation from acetyl-CoA I: 1, 1
- ethanolamine utilization: 1, 1
- sulfoacetaldehyde degradation I: 1, 1
- pyruvate fermentation to acetate II: 1, 1
- purine nucleobases degradation II (anaerobic): 1, 1
- sulfolactate degradation II: 1, 1
- (S)-lactate fermentation to propanoate, acetate and hydrogen: 1, 1
- lactate fermentation to acetate, CO2 and hydrogen (Desulfovibrionales): 1, 1
- glycine biosynthesis III: 1, 2
- L-threonine degradation I: 1, 1
- (S)-propane-1,2-diol degradation: 1, 1
- reductive acetyl coenzyme A pathway I (homoacetogenic bacteria): 1, 1
- formate assimilation into 5,10-methylenetetrahydrofolate: 1, 1
- folate polyglutamylation: 1, 1
- folate transformations I: 1, 1
- reductive glycine pathway of autotrophic CO2 fixation: 1, 1
- Dummy subsystem: 1, 1
- formaldehyde assimilation I (serine pathway): 1, 1
- Entner-Doudoroff pathway III (semi-phosphorylative): 1, 1
- photorespiration II: 1, 1
- purine deoxyribonucleosides salvage: 1, 1
- pyridoxal 5'-phosphate biosynthesis I: 1, 1
- peptidoglycan recycling I: 1, 1
- UDP-N-acetylmuramoyl-pentapeptide biosynthesis II (lysine-containing): 1, 1
- UDP-N-acetylmuramoyl-pentapeptide biosynthesis I (meso-diaminopimelate containing): 1, 1
- UDP-N-acetylmuramoyl-pentapeptide biosynthesis III (meso-diaminopimelate containing): 1, 1
- arsenate detoxification I: 1, 1
- PI-ABC-TRANS: 1, 1
- Transport, chloroplast: 1, 1
- L-cysteine biosynthesis I: 1, 1
- L-selenocysteine biosynthesis I (bacteria): 1, 1
- queuosine biosynthesis: 1, 1
- queuosine biosynthesis III (queuosine salvage): 1, 1
- Oxidative Phosphorylation: 1, 1
- Transport, Inner Membrane: 1, 0
- NAD/NADH phosphorylation and dephosphorylation: 1, 0
- Cysteine Metabolism: 1, 0
- Pyruvate metabolism: 1, 0
- Taurine and hypotaurine metabolism: 1, 0
- D-Alanine metabolism: 1, 0
- superpathway of chorismate metabolism: 1, 0
- One carbon pool by folate: 1, 0
- L-leucine degradation I: 1, 0
- Fatty Acid Degradation: 1, 0
- Lysine biosynthesis: 1, 0
- Styrene degradation: 1, 0
- poly(ribitol phosphate) wall teichoic acid biosynthesis I (B. subtilis): 1, 0
- superpathway of purine nucleotides de novo biosynthesis II: 1, 0
- glycine betaine biosynthesis IV (from glycine): 1, 0
- Carbon fixation pathways in prokaryotes: 1, 0
- Methane metabolism: 1, 0
- enterobacterial common antigen biosynthesis: 1, 0
- superpathway of phospholipid biosynthesis I (bacteria): 1, 0
- Glycine and Serine Metabolism: 1, 0
- Threonine and Lysine Metabolism: 1, 0
- purine nucleobases degradation I (anaerobic): 1, 0
- L-lysine degradation X: 1, 0
- Starch and sucrose metabolism: 1, 0
- Citrate cycle (TCA cycle): 1, 0
- 5'-deoxyadenosine degradation I: 1, 0

Biomass reaction Bacterial Gram-positive biomass reaction: 41.3099 ATP + 0.00516549 CoA + 36.5026 H2O + 0.31049 L-Alanine + 0.475007 Glycine + 0.0652348 GTP + 0.131709 L-Methionine + 0.302882 L-Glutamine + 0.302882 L-Glutamate + 0.0660921 L-Cysteine + 0.00516549 Tetrahydrofolate + 0.00516549 10-Formyltetrahydrofolate + 0.00516549 NAD + 0.00516549 NADP + 0.375631 L-Lysine + 0.00189231 Bactoprenyl diphosphate + 0.00729432 Ca2+ + 0.00516549 GSH + 0.128856 L-Tyrosine + 0.224428 L-Arginine + 0.313819 L-Isoleucine + 0.403209 L-Leucine + 0.25153 L-Serine + 0.21682 L-Threonine + 0.0632392 L-Tryptophan + 0.357087 L-Valine + 0.00729432 K+ + 0.00729432 Mg + 0.0142772 dATP + 0.0401911 CTP + 0.02779 dCTP + 0.02779 dGTP + 0.0434226 UTP + 0.0142772 TTP + 0.172125 L-Asparagine + 0.172125 L-Aspartate + 0.0950965 L-Histidine + 0.204458 L-Phenylalanine + 0.186865 L-Proline + 0.00729432 Sulfate + 0.00729432 Fe2+ + 0.00729432 fe3 + 0.00729432 Cu2+ + 0.00729432 Zn2+ + 0.00729432 Cl- + 0.00729432 Mn2+ + 0.00729432 Co2+ + 0.00516549 S-Adenosyl-L-methionine + 0.00516549 FAD + 0.00516549 TPP + 0.00516549 ACP + 0.00516549 Putrescine + 0.00516549 Spermidine + 0.00516549 5-Methyltetrahydrofolate + 0.00516549 Pyridoxal phosphate + 0.00516549 Riboflavin + 0.00516549 Heme + 0.00516549 Calomide + 0.00516549 Siroheme + 0.00868944 Phosphatidylglycerol dioctadecanoyl + 0.00868944 Stearoylcardiolipin (B. subtilis) + 0.00868944 Diisoheptadecanoylphosphatidylglycerol + 0.00868944 Isoheptadecanoylcardiolipin (B. subtilis) + 0.00868944 Dianteisoheptadecanoylphosphatidylglycerol + 0.00868944 Anteisoheptadecanoylcardiolipin (B. subtilis) + 0.00868944 phosphatidylethanolamine dioctadecanoyl + 0.00868944 Dianteisoheptadecanoylphosphatidylethanolamine + 0.00868944 Diisoheptadecanoylphosphatidylethanolamine + 0.00189231 tcam + 0.00189231 Peptidoglycan polymer (n subunits) + 0.00189231 glycerol teichoic acid (n=45), linked, unsubstituted + 0.00189231 glycerol teichoic acid (n=45), linked, D-ala substituted + 0.00189231 glycerol teichoic acid (n=45), linked, glucose substituted + 0.00189231 Stearoyllipoteichoic acid (n=24), linked, unsubstituted + 0.00189231 Isoheptadecanoyllipoteichoic acid (n=24), linked, unsubstituted + 0.00189231 Anteisoheptadecanoyllipoteichoic acid (n=24), linked, unsubstituted + 0.00189231 Stearoyllipoteichoic acid (n=24), linked, glucose substituted + 0.00189231 Isoheptadecanoyllipoteichoic acid (n=24), linked, glucose substituted + 0.00189231 Anteisoheptadecanoyllipoteichoic acid (n=24), linked, glucose substituted + 0.00189231 Stearoyllipoteichoic acid (n=24), linked, N-acetyl-D-glucosamine + 0.00189231 Isoheptadecanoyllipoteichoic acid (n=24), linked, N-acetyl-D-glucosamine + 0.00189231 Anteisoheptadecanoyllipoteichoic acid (n=24), linked, N-acetyl-D-glucosamine + 0.00189231 Stearoyllipoteichoic acid (n=24), linked, D-alanine substituted + 0.00189231 Isoheptadecanoyllipoteichoic acid (n=24), linked, D-alanine substituted + 0.00189231 Anteisoheptadecanoyllipoteichoic acid (n=24), linked, D-alanine substituted => 41.257 H+ + 41.257 ADP + 41.2497 Phosphate + 0.285898 PPi + 0.00516549 apo-ACP + 0.00516549 Dimethylbenzimidazole + 0.00516549 Cobinamide + 0.00756924 Peptidoglycan polymer (n-1 subunits) + Biomass